menaquinol-11 biosynthesis in Phycisphaera mikurensis
Subsystem of Phycisphaera-mikurensis (paromita98/RECONSTRUCTION-OF-GENOME-SCALE-METABOLIC-MODEL), a genome-scale metabolic model of Phycisphaera mikurensis. It holds 3 reactions.

- S-Adenosyl-L-methionine + Demethylphylloquinone → H+ + S-Adenosyl-homocysteine + Vitamin K1 in the cytosol. rxn04674 (EC 2.1.1.163), no gene assigned.
- S-Adenosyl-L-methionine + 2-Demethylmenaquinol 8 → H+ + S-Adenosyl-homocysteine + Menaquinol 8 in the cytosol. S-adenosylmethione:2-demthylmenaquinole methyltransferase (menaquinone 8) (EC 2.1.1.163), no gene assigned.
- S-Adenosyl-L-methionine + 2-[(2E,6E,10E,14E,18E)-3,7,11,15,19,23-hexamethyltetracosa-2,6,10,14,18,22-hexaen-1-yl]naphthalene-1,4-diol → H+ + S-Adenosyl-homocysteine + Menaquinol6 in the cytosol. RXN-9220 (EC 2.1.1.163), no gene assigned.